Croceibacter_0 (cgj-tang/MAMBO_MCMC_run): Biotin metabolism
Organism: an organism or community that the file does not name
4 reactions and 4 genes.
The model file names no subsystems; reactions are grouped by the subsystem or pathway that their identifiers have in BiGG, VMH, KEGG or MetaCyc, so a group may be only a fragment of its pathway.

1. 6-Carboxyhexanoyl-CoA:L-alanine C-carboxyhexanoyltransferase (rxn02297_c0), EC 2.3.1.47
   L-Alanine + H+ + Pimeloyl-CoA -> CoA + CO2 + 8-Amino-7-oxononanoate  (cytosol_0)
   Genes: kb|g.381.peg.440

2. S-Adenosyl-L-methionine:8-amino-7-oxononanoate aminotransferase (rxn02312_c0), EC 2.6.1.62
   S-Adenosyl-L-methionine + 8-Amino-7-oxononanoate <-> 7-8-Diaminononanoate + S-Adenosyl-4-methylthio-2-oxobutanoate  (cytosol_0)
   Genes: kb|g.381.peg.658

3. 7,8-Diaminononanoate:carbon-dioxide cyclo-ligase (rxn02277_c0), EC 6.3.3.3
   ATP + CO2 + 7-8-Diaminononanoate -> ADP + Phosphate + 3 H+ + Dethiobiotin  (cytosol_0)
   Genes: kb|g.381.peg.126

4. Biotin:CoA ligase (AMP-forming) (rxn00792_c0), EC 6.2.1.11, 6.3.4.10, 6.3.4.11
   PPi + Biotinyl-5-AMP -> ATP + H+ + BIOT  (cytosol_0)
   Genes: kb|g.381.peg.45